# Carbapenem biosynthesis - Bacillus cereus Q1
KEGG pathway bcq00332
Organism: Bacillus cereus Q1 (Prokaryotes > Bacteria > Bacilli > Bacillus)
Derived from the reference map by orthology, which does not show that the pathway is active here.
Class: Metabolism > Biosynthesis of other secondary metabolites

Carbapenems are broad-spectrum beta-lactam antibiotics, which are often considered as the antibiotics of last resort. A naturally occurring carbapenem, thienamycin, was first discovered in Streptomyces cattleya. This diagram shows how a simple carbapenem, carbapenem-3-carboxylate, is synthesized from malonyl-CoA and pyrroline-5-carboxylate. For structurally complex carbapenems, such as thienamycin, olivanic acid, epi-thienamycin and carbapenems of the OA-6129 group, uncertainty remains about the mechanism and timing for the inversion of the C-5 carbapenam bridgehead, the desaturation of the C-2/C-3 bond and the attachment of the C-2 and C-6 side chains.

Reactions
L-Glutamate => L-Glutamyl 5-phosphate. ATP + L-Glutamate <=> ADP + L-Glutamyl 5-phosphate (R00239, EC 2.7.2.11). Catalysed by glutamate 5-kinase: proB (BCQ_2810).
L-Glutamyl 5-phosphate => L-Glutamate 5-semialdehyde. L-Glutamate 5-semialdehyde + Orthophosphate + NADP+ <=> L-Glutamyl 5-phosphate + NADPH + H+ (R03313, EC 1.2.1.41). Catalysed by glutamate-5-semialdehyde dehydrogenase: proA (BCQ_2809).
